One subsystem of 420404.10 (emmamglass/ProbioticsAndWomensHealth), a genome-scale metabolic model of Epilithonimonas hominis: 6 reactions and 9 genes.
The model file names no subsystems; reactions are grouped by the subsystem or pathway that their identifiers have in BiGG, VMH, KEGG or MetaCyc, so a group may be only a fragment of its pathway.
Identifiers like fin:KQS_08335 are KEGG genes, often of other species, which seem to stand in for this genome's matching genes.

- 2-Hydroxymuconate <-> 4-Oxalocrotonate in the cytosol. 4-oxalocrotonate tautomerase (EC 5.3.2.-, 5.3.2.6), encoded by fin:KQS_08335.
- NADPH + H+ + Acetoacetyl-CoA <-> (S)-3-Hydroxybutyryl-CoA + NADP in the cytosol. (S)-3-Hydroxybutanoyl-CoA:NADP+ oxidoreductase (EC 1.1.1.157), encoded by mos:AXE82_04700 or cnr:EB819_03600 or ebv:F0358_13545.
- 4-Carboxy-4-hydroxy-2-oxoadipate <-> 4-Oxalomesaconate + H2O in the cytosol. 2-Hydroxy-4-oxobutane-1,2,4-tricarboxylate 2,3-hydro-lyase (EC 4.2.1.83), encoded by ttf:THTE_3324.
- 3-oxoadipate-enol-lactone + H2O <-> 3-Oxoadipate + H+ in the cytosol. 4-Carboxymethylbut-3-en-4-olide enol-lactonohydrolase (EC 3.1.1.24), encoded by gah:GAH_00654.
- 3-Hydroxypimelyl-CoA + NAD <-> 3-Ketopimelyl-CoA + NADH + H+ in the cytosol. 3-hydroxypimeloyl-CoA:NAD+ oxidoreductase (EC 1.1.1.259), encoded by wvi:Weevi_0400.
- 3-Ketopimelyl-CoA + CoA <-> Glutaryl-CoA + Acetyl-CoA in the cytosol. dicarboxylate 3oxoacyl-coa thiolase (c7:0) (EC 2.3.1.-), encoded by este:HNV03_01115 or fsn:GS03_00116.

Subsystem: Benzoate degradation